One subsystem of Roseburia_intestinalis_M50/1_SEED_model (LuisSoares/MMinte), a genome-scale metabolic model of Roseburia intestinalis M50/1: 4 reactions and 12 genes.
The model file names no subsystems; reactions are grouped by the subsystem or pathway that their identifiers have in BiGG, VMH, KEGG or MetaCyc, so a group may be only a fragment of its pathway.

1. UDP-N-acetylmuramate:L-alanine ligase (ADP-forming), EC 6.3.2.8
   ATP + L-Alanine + UDP-MurNAc => ADP + Phosphate + H+ + UDP-N-acetylmuramoyl-L-alanine  (cytosol_0)
   Genes: fig|657315.3.peg.2633 or RefSeq.657315.3.FP929049.CDS.4018927.4019667.fwd

2. UDP-N-acetylmuramoyl-L-alanine:D-glutamate ligase(ADP-forming), EC 6.3.2.9
   ATP + D-Glutamate + UDP-N-acetylmuramoyl-L-alanine => ADP + Phosphate + H+ + UDP-N-acetylmuramoyl-L-alanyl-D-glutamate  (cytosol_0)
   Genes: fig|657315.3.peg.1940 or fig|657315.3.peg.3730 or RefSeq.657315.3.FP929049.CDS.850280.851485.fwd or RefSeq.657315.3.FP929049.CDS.2621845.2623209.rev

3. glutamate racemase, EC 5.1.1.3
   L-Glutamate <=> D-Glutamate  (cytosol_0)
   Genes: fig|657315.3.peg.3721 or fig|657315.3.peg.3038 or RefSeq.657315.3.FP929049.CDS.1926166.1927020.fwd or RefSeq.657315.3.FP929049.CDS.2612902.2613747.rev

4. D glutamate hydro lyase cyclizing 5 oxo D proline forming, EC 4.2.1.48
   D-Glutamate <=> H2O + 5-Oxo-D-proline  (cytosol_0)
   Genes: RefSeq.657315.3.FP929049.CDS.2160997.2162127.fwd or fig|657315.3.peg.3278

Subsystem: D-Glutamine and D-glutamate metabolism